Folate metabolism in Salmonella enterica subsp enterica serovar Montevideo str 4441 H
Subsystem of AGORA2 Salmonella enterica subsp enterica serovar Montevideo str 4441 H, a genome-scale metabolic model of Salmonella enterica subsp enterica serovar Montevideo str 4441 H, version 2.01. It holds 28 reactions and 29 genes.

reaction | equation | compartment | EC | gene rule | PMID
ADCS: 4-amino-4-deoxychorismate synthase | chorismate + L-glutamine => 4-amino-4-deoxychorismate + L-glutamate | cytosol | 2.6.1.85 | 766761.3.1928_21.peg or 766761.3.2782_22.peg | -
ADCL: 4-aminobenzoate synthase | 4-amino-4-deoxychorismate => 4-Aminobenzoate + proton + Pyruvate | cytosol | 4.1.3.38 | 766761.3.3409.peg | -
DHPS: dihydropteroate synthase | 2-Amino-4-hydroxy-6-hydroxymethyl-7,8-dihydropteridine + 4-Aminobenzoate => Dihydropteroate + Water | cytosol | 2.5.1.15 | (WP_000764711.1 or SEEM41H_RS05495) or WP_000445192.1 | -
DHFS: dihydrofolate synthase | ATP + Dihydropteroate + L-glutamate => ADP + 7,8-Dihydrofolate + proton + hydrogenphosphate | cytosol | 6.3.2.12 | 766761.3.464_11_19.peg | -
DHFOR2: dihydrofolate reductase | 7,8-Dihydrofolate + Nicotinamide adenine dinucleotide phosphate <=> Folate + Nicotinamide adenine dinucleotide phosphate - reduced | cytosol | 1.5.1.3 | SEEM41H_RS18690 or WP_000624379.1 | -
DHFR: Dihydrofolate Reductase | 7,8-Dihydrofolate + proton + Nicotinamide adenine dinucleotide phosphate - reduced <=> Nicotinamide adenine dinucleotide phosphate + 5,6,7,8-Tetrahydrofolate | cytosol | 1.5.1.3 | 766761.3.3783_12.peg | -
5MTHFGLUNFT: 5-Formyltetrahydrofolate:L-glutamate N-formiminotransferase | 5-formyltetrahydrofolate(2-) + L-glutamate <=> proton + N-Formyl-L-glutamate + 5,6,7,8-Tetrahydrofolate | cytosol | - | WP_001285165.1 or SEEM41H_RS02960 | -
FPGS_tm: TetrahydrofolateL-glutamate gamma-ligase (ADP-forming) | ATP + L-glutamate + 5,6,7,8-Tetrahydrofolate => ADP + proton + hydrogenphosphate + Tetrahydrofolyl-[Glu](2) | cytosol | 6.3.2.17 | 766761.3.464_11_19.peg | -
GLUFORT: Glutamate formiminotransferase (EC 2.1.2.5) @ Glutamate formyltransferase | 5-Formiminotetrahydrofolate + L-glutamate <=> N-Formimidoyl-L-glutamate + proton + 5,6,7,8-Tetrahydrofolate | cytosol | 2.1.2.5 | SEEM41H_RS02960 or WP_001285165.1 | -
GLYCL: Glycine Cleavage System | Glycine + Nicotinamide adenine dinucleotide + 5,6,7,8-Tetrahydrofolate => Carbon dioxide + 5,10-Methylenetetrahydrofolate + Nicotinamide adenine dinucleotide - reduced + Ammonium | cytosol | 2.1.2.10 | WP_000972971.1 or (SEEM41H_RS15035 or WP_001028588.1) | -
METFR: methylenetetrahydrofolate reductase NADPH2 | 5-Methyltetrahydrofolate + Nicotinamide adenine dinucleotide phosphate <=> 2 proton + 5,10-Methylenetetrahydrofolate + Nicotinamide adenine dinucleotide phosphate - reduced | cytosol | 1.5.1.20 | WP_000007507.1 or SEEM41H_RS20835 | -
MTHFD: Methylenetetrahydrofolate Dehydrogenase (NADP) | 5,10-Methylenetetrahydrofolate + Nicotinamide adenine dinucleotide phosphate <=> 5,10-Methenyltetrahydrofolate + Nicotinamide adenine dinucleotide phosphate - reduced | cytosol | 1.5.1.5 | SEEM41H_RS21440 and SEEM41H_RS21440 | -
FOMETR: aminomethyltransferase | 5-formyltetrahydrofolate(2-) + proton <=> Water + 5,10-Methenyltetrahydrofolate | cytosol | - | WP_001028588.1 or SEEM41H_RS15035 | -
MTHFC: Methenyltetrahydrofolate Cyclohydrolase | Water + 5,10-Methenyltetrahydrofolate <=> 10-Formyltetrahydrofolate + proton | cytosol | 3.5.4.9 | SEEM41H_RS21440 and SEEM41H_RS21440 | -
FPGS7: Folylpolyglutamate Synthetase (10Fthf) | 10-Formyltetrahydrofolate + ATP + 4 L-glutamate => 10-formyltetrahydrofolate-[Glu](5) + ADP + 3 Water + proton + hydrogenphosphate | cytosol | 6.3.2.17 | SEEM41H_RS02360 and SEEM41H_RS02360 | -
FTHFD: formyltetrahydrofolate deformylase | 10-Formyltetrahydrofolate + Water => Formate + proton + 5,6,7,8-Tetrahydrofolate | cytosol | 3.5.1.10 | SEEM41H_RS10690 or WP_001191156.1 | -
THFHL: rxn03005 | N2-Formyl-N1-(5-phospho-D-ribosyl)glycinamide + 2 proton + 5,6,7,8-Tetrahydrofolate <=> N1-(5-Phospho-D-ribosyl)glycinamide + Water + 5,10-Methenyltetrahydrofolate | cytosol | - | WP_001028588.1 or SEEM41H_RS15035 | -
FOLD3: dihydropteroate synthase | 2-Amino-4-hydroxy-6-hydroxymethyl-7,8-dihydropteridine diphosphate + 4-Aminobenzoate => Dihydropteroate + Diphosphate | cytosol | 2.5.1.15 | 766761.3.1106.peg | -
DAPMDH: Meso-diaminopimelate D-dehydrogenase | meso-2,6-Diaminoheptanedioate + Water + Nicotinamide adenine dinucleotide phosphate <=> proton + L-2-Amino-6-oxopimelate + Nicotinamide adenine dinucleotide phosphate - reduced + Ammonium | cytosol | 1.4.1.16 | 766761.3.1399.peg | -
DNTPPA: Dihydroneopterin triphosphate pyrophosphatase | 7,8-dihydroneopterin 3-triphosphate(4-) + Water => Dihydroneopterin monophosphate + proton + Diphosphate | cytosol | 3.6.1.- | - | -
DNMPPA: Dihydroneopterin monophosphate dephosphorylase | Dihydroneopterin monophosphate + Water => Dihydroneopterin + hydrogenphosphate | cytosol | 3.6.1.- | - | -
DHNPA: dihydroneopterin aldolase | Dihydroneopterin => 2-Amino-4-hydroxy-6-hydroxymethyl-7,8-dihydropteridine + glycolaldehyde | cytosol | 4.1.2.25 | 766761.3.1191_7.peg | -
HPPK: 2-amino-4-hydroxy-6-hydroxymethyldihydropteridine diphosphokinase | 2-Amino-4-hydroxy-6-hydroxymethyl-7,8-dihydropteridine + ATP => 2-Amino-4-hydroxy-6-hydroxymethyl-7,8-dihydropteridine diphosphate + AMP + proton | cytosol | 2.7.6.3 | 766761.3.3893.peg | -
FTHFCL: 5-Formethyltetrahydrofolate Cyclo-Ligase | 5-formyltetrahydrofolate(2-) + ATP => ADP + 5,10-Methenyltetrahydrofolate + hydrogenphosphate | cytosol | 6.3.3.2 | (SEEM41H_RS06675 or WP_001528060.1) or WP_001263752.1 | -
r0120: GTP 7, 8-8, 9-Dihydrolase | GTP + Water => Formamidopyrimidine nucleoside triphosphate | cytosol | 3.5.4.16 | SEEM41H_RS01755 | -
r0775: Formamidopyrimidine Nucleoside Triphosphate 7, 8-8, 9-Dihydrolase | Formamidopyrimidine nucleoside triphosphate + Water => 2,5-Diaminopyrimidine nucleoside triphosphate + Formate + proton | cytosol | 3.5.4.16 | SEEM41H_RS01755 | -
r0777: GTP 7, 8-8, 9-Dihydrolase | 2,5-Diaminopyrimidine nucleoside triphosphate => 2,5-Diamino-6-(5-triphosphoryl-3,4-trihydroxy-2-oxopentyl)- amino-4-oxopyrimidine | cytosol | 3.5.4.16 | SEEM41H_RS01755 | -
r0708: 2-Amino-4-Hydroxy-6- (Erythro-1, 2, 3-Trihydroxypropyl) Dihydropteridine Triphosphate 7, 8-8, 9-Dihydrolase | 7,8-dihydroneopterin 3-triphosphate(4-) + Water => 2,5-Diamino-6-(5-triphosphoryl-3,4-trihydroxy-2-oxopentyl)- amino-4-oxopyrimidine | cytosol | 3.5.4.16 | SEEM41H_RS01755 | -

Genes: WP_001285165.1, SEEM41H_RS02960, 766761.3.3409.peg, 766761.3.1928_21.peg, 766761.3.2782_22.peg, 766761.3.1399.peg, SEEM41H_RS18690, WP_000624379.1, 766761.3.3783_12.peg, 766761.3.464_11_19.peg, 766761.3.1191_7.peg, WP_000764711.1, SEEM41H_RS05495, WP_000445192.1, 766761.3.1106.peg, WP_001028588.1, SEEM41H_RS15035, SEEM41H_RS02360, SEEM41H_RS06675, WP_001528060.1, WP_001263752.1, SEEM41H_RS10690, WP_001191156.1, WP_000972971.1, 766761.3.3893.peg, WP_000007507.1, SEEM41H_RS20835, SEEM41H_RS21440, SEEM41H_RS01755